Model Exported from COBRA Toolbox (hongzhonglu/yeast_GEM_multi_omics_analysis): N-glycan biosynthesis
Organism: Saccharomyces cerevisiae S288C
8 reactions and 9 genes.

- dolichyl phosphate + GDP-alpha-D-mannose → dolichyl D-mannosyl phosphate + GDP + H+ in the cytoplasm. dolichyl-phosphate D-mannosyltransferase, encoded by DPM1 [YPR183W]. model.S(601,318) curated (PR #222)
- dolichyl D-mannosyl phosphate → dolichyl phosphate + mannan in the cytoplasm. dolichyl-phosphate-mannose--protein mannosyltransferase, encoded by (PMT2 [YAL023C] and PMT1 [YDL095W]) or PMT5 [YDL093W] or PMT4 [YJR143C] or PMT3 [YOR321W]. model.S(602,319) curated (PR #222)
- dolichyl D-mannosyl phosphate + G10595 ⇌ dolichyl phosphate + G10596 in the cytoplasm. Alpha-1,2-mannosyltransferase ALG9 (EC 2.4.1.259) (EC 2.4.1.261) (Asparagine-linked glycosylation protein 9) (Dol-P-Man:Man(6)GlcNAc(2)-PP-Dol alpha-1,2-mannosyltransferase) (Dol-P-Man:Man(8)GlcNAc(2)-PP-Dol alpha-1,2-mannosyltransferase), encoded by ALG9 [YNL219C]. added after new annotation (PR #142) | model.S(602,3674) curated (PR #222)
- dolichyl D-mannosyl phosphate + G10597 ⇌ dolichyl phosphate + G00007 in the cytoplasm. Alpha-1,2-mannosyltransferase ALG9 (EC 2.4.1.259) (EC 2.4.1.261) (Asparagine-linked glycosylation protein 9) (Dol-P-Man:Man(6)GlcNAc(2)-PP-Dol alpha-1,2-mannosyltransferase) (Dol-P-Man:Man(8)GlcNAc(2)-PP-Dol alpha-1,2-mannosyltransferase), encoded by ALG9 [YNL219C]. added after new annotation (PR #142)
- H2O + G00171 ⇌ D-glucose + G00010 in the cytoplasm. Glucosidase 2 subunit alpha (EC 3.2.1.84) (Alpha-glucosidase II subunit alpha) (Glucosidase II subunit alpha) (Reversal of TOR2 lethality protein 2), encoded by ROT2 [YBR229C]. added after new annotation (PR #142)
- H2O + G00010 ⇌ D-glucose + G00011 in the cytoplasm. Glucosidase 2 subunit alpha (EC 3.2.1.84) (Alpha-glucosidase II subunit alpha) (Glucosidase II subunit alpha) (Reversal of TOR2 lethality protein 2), encoded by ROT2 [YBR229C]. added after new annotation (PR #142)
- GDP-alpha-D-mannose + G00003 ⇌ H+ + GDP + G00004 in the cytoplasm. Alpha-1,3/1,6-mannosyltransferase ALG2 (EC 2.4.1.132) (EC 2.4.1.257) (Asparagine-linked glycosylation protein 2) (GDP-Man:Man(1)GlcNAc(2)-PP-Dol alpha-1,3-mannosyltransferase) (GDP-Man:Man(1)GlcNAc(2)-PP-dolichol mannosyltransferase) (GDP-Man:Man(2)GlcNAc(2)-PP-Dol alpha-1,6-mannosyltransferase), encoded by ALG2 [YGL065C]. added after new annotation (PR #142)
- GDP-alpha-D-mannose + G00004 ⇌ H+ + GDP + G00005 in the cytoplasm. GDP-D-mannose:D-Man-alpha-(1->3)-D-Man-beta-(1->4)-D-GlcNAc-beta-(1->4)-D-GlcNAc-diphosphodolichol alpha-6-mannosyltransferase, encoded by ALG2 [YGL065C]. added after new annotation (PR #142)